One subsystem of EMBL GEMs Caulobacter crescentus CB15, a genome-scale metabolic model of Caulobacter crescentus CB15: 8 reactions and 10 genes.
The model file names no subsystems; reactions are grouped by the subsystem or pathway that their identifiers have in BiGG, VMH, KEGG or MetaCyc, so a group may be only a fragment of its pathway.

1. D-serine dehydrogenase
   NADP+ + D-Serine <-> 2-Aminomalonate semialdehyde + H+ + NADPH  (cytosol)
   Genes: NP_418952.1

2. L-serine dehydrogenase, EC 1.1.1.276
   NADP+ + L-Serine <-> 2-Aminomalonate semialdehyde + H+ + NADPH  (cytosol)
   Genes: NP_418952.1 or NP_421140.1

3. Phosphoglycerate dehydrogenase, EC 1.1.1.95
   3-Phospho-D-glycerate + NAD+ -> 3-Phosphohydroxypyruvate + H+ + NADH  (cytosol)
   Genes: NP_420950.1 or NP_422009.1

4. Phosphoserine transaminase, EC 2.6.1.52
   3-Phosphohydroxypyruvate + L-Glutamate -> 2-Oxoglutarate + O-Phospho-L-serine  (cytosol)
   Genes: NP_422010.1

5. Phosphoserine phosphatase (L-serine), EC 3.1.3.3
   H2O + O-Phospho-L-serine -> Phosphate + L-Serine  (cytosol)
   Genes: NP_420769.1 or NP_420900.1

6. Glycine hydroxymethyltransferase, reversible, EC 2.1.2.1
   L-Serine + 5,6,7,8-Tetrahydrofolate <-> Glycine + H2O + 5,10-Methylenetetrahydrofolate  (cytosol)
   Genes: NP_420170.1

7. Glycine C-acetyltransferase, EC 2.3.1.37
   Acetyl-CoA + Glycine <-> L-2-Amino-3-oxobutanoate + CoA  (cytosol)

8. L-serine deaminase, EC 4.3.1.19
   L-Serine -> Ammonium + Pyruvate  (cytosol)
   Genes: NP_421902.1 or NP_422429.1

Genes: NP_418952.1, NP_420170.1, NP_421140.1, NP_420950.1, NP_422009.1, NP_422010.1, NP_420769.1, NP_420900.1, NP_421902.1, NP_422429.1

Subsystem: Glycine and Serine Metabolism